akk_GCF_026072915.1 (Zhangjyfree/fast-mic-manuscript): PWY-8425
Organism: an organism or community that the file does not name
9 reactions and 1 gene.

1. (3R)-3-Hydroxyacyl-CoA:NADP+ oxidoreductase (rxn06038_c0), EC 1.1.1.36
   NADP + (R)-3-Hydroxyacyl-CoA <-> H+ + NADPH + 3-Oxoacyl-CoA  (cytosol)
   Genes: NZ_AP025943_1_1378
   KEGG R01779; MetaNetX MNXR107165

2. 3_Hydroxybutyryl_CoA_reductase (rxn11381_c0), EC 1.1.1.36
   NAD + M_3_Hydroxybutyryl_CoA <-> 2 H+ + NADH + Acetoacetyl-CoA  (cytosol)
   Genes: NZ_AP025943_1_1378

3. (R)-3-Hydroxybutanoyl-CoA:NADP+ oxidoreductase (rxn01453_c0), EC 1.1.1.36
   H+ + NADPH + Acetoacetyl-CoA -> NADP + (R)-3-Hydroxybutanoyl-CoA  (cytosol)
   Genes: NZ_AP025943_1_1378
   KEGG R01977; MetaNetX MNXR107256

4. (S)-3-Hydroxybutanoyl-CoA:NADP+ oxidoreductase (rxn03861_c0), EC 1.1.1.36
   2 H+ + NADPH + Acetoacetyl-CoA -> NADP + 3-Hydroxybutanoyl-CoA  (cytosol)
   Genes: NZ_AP025943_1_1378
   KEGG R05576; MetaNetX MNXR109694

5. (3R)-3-Hydroxyacyl-CoA:NADP+ oxidoreductase (rxn12767_c0), EC 1.1.1.36
   H+ + NADPH + 3-Oxodecanoyl-CoA <-> NADP + (R)-Hydroxydecanoyl-CoA  (cytosol)
   Genes: NZ_AP025943_1_1378

6. (R)-Hydroxyacyl-CoA:NADP oxidoreductase (rxn12768_c0), EC 1.1.1.36
   H+ + NADPH + 3-Oxododecanoyl-CoA <-> NADP + (R)-3-Hydroxydodecanoyl-CoA  (cytosol)
   Genes: NZ_AP025943_1_1378

7. (3R)-3-Hydroxyacyl-CoA:NADP+ oxidoreductase (rxn12769_c0), EC 1.1.1.36
   H+ + NADPH + 3-Oxotetradecanoyl-CoA <-> NADP + (R)-3-hydroxytetradecanoyl-coa  (cytosol)
   Genes: NZ_AP025943_1_1378

8. (3R)-3-Hydroxyacyl-CoA:NADP+ oxidoreductase (rxn12770_c0), EC 1.1.1.36
   H+ + NADPH + 3-Oxohexanoyl-CoA <-> NADP + (R)-Hydroxyhexanoyl-CoA  (cytosol)
   Genes: NZ_AP025943_1_1378

9. (3R)-3-Hydroxyacyl-CoA:NADP+ oxidoreductase (rxn12771_c0), EC 1.1.1.36
   H+ + NADPH + 3-Oxooctanoyl-CoA <-> NADP + (R)-Hydroxyoctanoyl-CoA  (cytosol)
   Genes: NZ_AP025943_1_1378